One subsystem of AGORA2 Gemella haemolysans ATCC 10379, a genome-scale metabolic model of Gemella haemolysans ATCC 10379, version 2.01: 6 reactions and 7 genes.
Reactions are grouped by the subsystem they have in other AGORA2 strains.

- 2 H+ + Hydroxymethylglutaryl-CoA + 2 NADH => CoA + (R)-mevalonate + 2 NAD+ in the cytoplasm. Hydroxymethylglutaryl CoA reductase (ir) (EC 1.1.1.88), encoded by g.2189.peg.1417.
- ATP + (R)-mevalonate => (R)-5-phosphonatomevalonate(3-) + ADP + H+ in the cytoplasm. Mevalonate Kinase (ATP) Cytosol, encoded by g.2189.peg.298 or g.2189.peg.338.
- (R)-5-phosphonatomevalonate(3-) + ATP => (R)-5-Diphosphomevalonate + ADP in the cytoplasm. Phosphomevalonate Kinase, Cytosol, encoded by g.2189.peg.566.
- (R)-5-Diphosphomevalonate + ATP => ADP + CO2 + Isopentenyl diphosphate + phosphate in the cytoplasm. Diphosphomevalonate Decarboxylase, Cytosol, encoded by g.2189.peg.714.
- Isopentenyl diphosphate <=> Dimethylallyl diphosphate in the cytoplasm. Isopentenyl-Diphosphate D-Isomerase (EC 5.3.3.2), encoded by g.2189.peg.948.
- CoA + H+ + Hydroxymethylglutaryl-CoA <=> Acetoacetyl-CoA + Acetyl-CoA + H2O in the cytoplasm. Hydroxymethylglutaryl CoA synthase (EC 2.3.3.10), encoded by g.2189.peg.1599.

Genes: g.2189.peg.714, g.2189.peg.1417, g.2189.peg.1599, g.2189.peg.948, g.2189.peg.298, g.2189.peg.338, g.2189.peg.566

Subsystem: Squalene and cholesterol synthesis